inosine 5'-phosphate degradation in an organism or community that the file does not name
Subsystem of GCA_025147485.1 (dienerlab/2026_strain_course), a genome-scale metabolic model of an organism or community that the file does not name. It holds 28 reactions and 4 genes.

1. Adenosine 5'-monophosphate phosphohydrolase (rxn00132_c0), EC 3.1.3.5
   H2O + AMP → Phosphate + Adenosine  (cytosol)
   Genes: CP102263_1_1526

2. Adenosine:phosphate alpha-D-ribosyltransferase (rxn01138_c0), EC 2.4.2.1
   Phosphate + Adenosine ⇌ Adenine + Ribose 1-phosphate  (cytosol)
   Genes: CP102263_1_1694 or CP102263_1_1890

3. Deoxyadenosine:orthophosphate ribosyltransferase (rxn01859_c0), EC 2.4.2.1
   Phosphate + Deoxyadenosine ⇌ Adenine + deoxyribose-1-phosphate  (cytosol)
   Genes: CP102263_1_1694 or CP102263_1_1890

4. Deoxyguanosine:orthophosphate ribosyltransferase (rxn01446_c0), EC 2.4.2.1
   Phosphate + Deoxyguanosine ⇌ Guanine + deoxyribose-1-phosphate  (cytosol)
   Genes: CP102263_1_1694 or CP102263_1_1890

5. guanosine:phosphate alpha-D-ribosyltransferase (rxn01548_c0), EC 2.4.2.1
   Phosphate + Guanosine ⇌ Ribose 1-phosphate + Guanine  (cytosol)
   Genes: CP102263_1_1694 or CP102263_1_1890

6. inosine:phosphate alpha-D-ribosyltransferase (rxn01358_c0), EC 2.4.2.1
   Phosphate + Inosine ⇌ Ribose 1-phosphate + HYXN  (cytosol)
   Genes: CP102263_1_1694 or CP102263_1_1890

7. Deoxyinosine:orthophosphate ribosyltransferase (rxn01985_c0), EC 2.4.2.1
   Phosphate + Deoxyinosine ⇌ HYXN + deoxyribose-1-phosphate  (cytosol)
   Genes: CP102263_1_1694 or CP102263_1_1890

8. deoxyuridine:orthophosphate 2-deoxy-D-ribosyltransferase (rxn01799_c0), EC 2.4.2.1
   Phosphate + Deoxyuridine ⇌ Uracil + deoxyribose-1-phosphate  (cytosol)
   Genes: CP102263_1_1694 or CP102263_1_1890

9. purine-nucleoside:phosphate ribosyltransferase (rxn01684_c0), EC 2.4.2.1
   Phosphate + Nebularine ⇌ Ribose 1-phosphate + Purine  (cytosol)
   Genes: CP102263_1_1694 or CP102263_1_1890

10. Cytidine-5'-monophosphate phosphohydrolase (rxn00363_c0), EC 3.1.3.5
   H2O + CMP → Phosphate + Cytidine  (cytosol)
   Genes: CP102263_1_1526

11. Uridine 5'-monophosphate phosphohydrolase (rxn00708_c0), EC 3.1.3.5
   H2O + UMP → Phosphate + Uridine  (cytosol)
   Genes: CP102263_1_1526

12. Inosine 5'-monophosphate phosphohydrolase (rxn00831_c0), EC 3.1.3.5
   H2O + IMP → Phosphate + Inosine  (cytosol)
   Genes: CP102263_1_1526

13. IMP:NAD+ oxidoreductase (rxn00834_c0), EC 1.1.1.205
   H2O + NAD + IMP ⇌ H+ + NADH + XMP  (cytosol)
   Genes: CP102263_1_356

14. Xanthosine 5'-phosphate phosphohydrolase (rxn01961_c0), EC 3.1.3.5
   H2O + XMP → Phosphate + Xanthosine  (cytosol)
   Genes: CP102263_1_1526

15. Xanthosine:orthophosphate ribosyltransferase (rxn01649_c0), EC 2.4.2.1
   Phosphate + Xanthosine → Ribose 1-phosphate + XAN  (cytosol)
   Genes: CP102263_1_1694 or CP102263_1_1890

16. Guanosine 5'-monophosphate phosphohydrolase (rxn00913_c0), EC 3.1.3.5
   H2O + GMP → Phosphate + Guanosine  (cytosol)
   Genes: CP102263_1_1526

17. Thymidylate 5'-phosphohydrolase (rxn01145_c0), EC 3.1.3.5
   H2O + dTMP → Phosphate + Thymidine  (cytosol)
   Genes: CP102263_1_1526

18. 2'-Deoxycytidine 5'-monophosphate phosphohydrolase (rxn01218_c0), EC 3.1.3.5
   H2O + dCMP → Phosphate + Deoxycytidine  (cytosol)
   Genes: CP102263_1_1526

19. 2'-Deoxyguanosine 5'-monophosphate phosphohydrolase (rxn01445_c0), EC 3.1.3.5
   H2O + dGMP → Phosphate + Deoxyguanosine  (cytosol)
   Genes: CP102263_1_1526

20. 2'-Deoxyadenosine 5'-monophosphate phosphohydrolase (rxn01507_c0), EC 3.1.3.5
   H2O + dAMP → Phosphate + Deoxyadenosine  (cytosol)
   Genes: CP102263_1_1526

21. 2'-Deoxyuridine 5'-monophosphate phosphohydrolase (rxn01521_c0), EC 3.1.3.5
   H2O + dUMP → Phosphate + Deoxyuridine  (cytosol)
   Genes: CP102263_1_1526

22. Nicotinamide ribonucleotide phosphohydrolase (rxn01670_c0), EC 3.1.3.5
   H2O + Nicotinamide ribonucleotide → Phosphate + N-Ribosylnicotinamide  (cytosol)
   Genes: CP102263_1_1526

23. N-Ribosylnicotinamide:orthophosphate ribosyltransferase (rxn01646_c0), EC 2.4.2.1
   Phosphate + N-Ribosylnicotinamide → H+ + Ribose 1-phosphate + Nicotinamide  (cytosol)
   Genes: CP102263_1_1694 or CP102263_1_1890

24. Nicotinate D-ribonucleotide phosphohydrolase (rxn02400_c0), EC 3.1.3.5
   H2O + Nicotinate ribonucleotide → Phosphate + Nicotinate D-ribonucleoside  (cytosol)
   Genes: CP102263_1_1526

25. Nicotinate D-ribonucleoside:orthophosphate ribosyltransferase (rxn01647_c0), EC 2.4.2.1
   Phosphate + Nicotinate D-ribonucleoside → H+ + Ribose 1-phosphate + Niacin  (cytosol)
   Genes: CP102263_1_1694 or CP102263_1_1890

26. 5'-ribonucleotide phosphohydrolase (rxn05050_c0), EC 3.1.3.5
   H2O + 5'-Ribonucleotide → H+ + Phosphate + Ribonucleoside  (cytosol)
   Genes: CP102263_1_1526

27. 5'-nucleotidase (dIMP) (rxn09010_c0), EC 3.1.3.5
   H2O + dIMP → Phosphate + Deoxyinosine  (cytosol)
   Genes: CP102263_1_1526

28. 6-thioinosine 5'-monophosphate:NAD+ oxidoreductase (rxn11768_c0), EC 1.1.1.205
   H2O + NAD + 6-Thioinosine 5'-monophosphate ⇌ H+ + NADH + 6-Thioxanthine 5'-monophosphate  (cytosol)
   Genes: CP102263_1_356